A KEGG organism pathway
Organism: Actinobacillus genomosp. 2 (Prokaryotes > Bacteria > other Gammaproteobacteria > Actinobacillus) (part 1 of 5)
Projected from a reference pathway through KEGG orthologs, so not all of it need apply to this organism.

[Reaction sequence 1]
(1) beta-D-Glucose 6-phosphate <=> D-Glucono-1,5-lactone 6-phosphate. beta-D-Glucose 6-phosphate + NADP+ <=> D-Glucono-1,5-lactone 6-phosphate + NADPH + H+ (R02736, EC 1.1.1.363, 1.1.1.49). Catalysed by glucose-6-phosphate 1-dehydrogenase: zwf (NYR60_00145). Alternatively: beta-D-Glucose 6-phosphate + NAD+ <=> D-Glucono-1,5-lactone 6-phosphate + NADH + H+ (R10907, EC 1.1.1.363). Catalysed by glucose-6-phosphate 1-dehydrogenase: zwf.
(2) D-Glucono-1,5-lactone 6-phosphate <=> 6-Phospho-D-gluconate. D-Glucono-1,5-lactone 6-phosphate + H2O <=> 6-Phospho-D-gluconate (R02035, EC 3.1.1.31). Catalysed by 6-phosphogluconolactonase: pgl (NYR60_00150).
(3) 6-Phospho-D-gluconate <=> D-Ribulose 5-phosphate. 6-Phospho-D-gluconate + NADP+ <=> D-Ribulose 5-phosphate + CO2 + NADPH + H+ (R01528, EC 1.1.1.44). Catalysed by 6-phosphogluconate dehydrogenase: gnd (NYR60_00165). Alternatively: 6-Phospho-D-gluconate + NAD+ <=> D-Ribulose 5-phosphate + CO2 + NADH + H+ (R10221, EC 1.1.1.343). Catalysed by 6-phosphogluconate dehydrogenase: gnd.
(4) D-Ribulose 5-phosphate <=> D-Xylulose 5-phosphate (R01529, EC 5.1.3.1). Catalysed by ribulose-phosphate 3-epimerase: rpe (NYR60_06615).
(5) From the product of step 3: D-Ribulose 5-phosphate <=> D-Ribose 5-phosphate. D-Ribose 5-phosphate <=> D-Ribulose 5-phosphate (R01056, EC 5.3.1.6). Catalysed by ribose 5-phosphate isomerase A: rpiA (NYR60_08700).
(6) D-Ribose 5-phosphate + D-Xylulose 5-phosphate <=> Sedoheptulose 7-phosphate + D-Glyceraldehyde 3-phosphate. Sedoheptulose 7-phosphate + D-Glyceraldehyde 3-phosphate <=> D-Ribose 5-phosphate + D-Xylulose 5-phosphate (R01641, EC 2.2.1.1). Catalysed by transketolase: tkt (NYR60_03695).
(7) Sedoheptulose 7-phosphate + D-Glyceraldehyde 3-phosphate <=> D-Erythrose 4-phosphate + D-Fructose 6-phosphate (R08575, EC 2.2.1.2). Catalysed by transaldolase: tal (NYR60_05250).
(8) D-Erythrose 4-phosphate + D-Xylulose 5-phosphate <=> D-Fructose 6-phosphate + D-Glyceraldehyde 3-phosphate. D-Fructose 6-phosphate + D-Glyceraldehyde 3-phosphate <=> D-Erythrose 4-phosphate + D-Xylulose 5-phosphate (R01067, EC 2.2.1.1). Catalysed by transketolase: tkt.
(9) D-Fructose 6-phosphate <=> alpha-D-Glucose 6-phosphate. alpha-D-Glucose 6-phosphate <=> D-Fructose 6-phosphate (R13199, EC 5.3.1.9). Catalysed by glucose-6-phosphate isomerase: pgi (NYR60_04560).
(10) alpha-D-Glucose 6-phosphate <=> beta-D-Glucose 6-phosphate (R02739, EC 5.1.3.15, 5.3.1.9). Catalysed by glucose-6-phosphate 1-epimerase: NYR60_06030; glucose-6-phosphate isomerase: pgi.

[Reaction sequence 2]
(1) Pyruvate <=> (S)-2-Acetolactate. (S)-2-Acetolactate + CO2 <=> 2 Pyruvate (R00226, EC 2.2.1.6). Catalysed by acetolactate synthase I/II/III large subunit: ilvG (NYR60_05120); acetolactate synthase II small subunit: ilvM (NYR60_05125).
(2) (S)-2-Acetolactate <=> 3-Hydroxy-3-methyl-2-oxobutanoic acid (R05071, EC 1.1.1.86). Catalysed by ketol-acid reductoisomerase: ilvC (NYR60_09190).
(3) 3-Hydroxy-3-methyl-2-oxobutanoic acid => (R)-2,3-Dihydroxy-3-methylbutanoate. (R)-2,3-Dihydroxy-3-methylbutanoate + NADP+ <=> 3-Hydroxy-3-methyl-2-oxobutanoic acid + NADPH + H+ (R04440, EC 1.1.1.86). Catalysed by ketol-acid reductoisomerase: ilvC.
Alternative to steps 2-3: (S)-2-Acetolactate => (R)-2,3-Dihydroxy-3-methylbutanoate. (R)-2,3-Dihydroxy-3-methylbutanoate + NADP+ <=> (S)-2-Acetolactate + NADPH + H+ (R04439, EC 1.1.1.86). Catalysed by ketol-acid reductoisomerase: ilvC.
(4) (R)-2,3-Dihydroxy-3-methylbutanoate <=> 3-Methyl-2-oxobutanoic acid. (R)-2,3-Dihydroxy-3-methylbutanoate <=> 3-Methyl-2-oxobutanoic acid + H2O (R04441, EC 4.2.1.9). Catalysed by dihydroxy-acid dehydratase: ilvD (NYR60_05130).
(5) 3-Methyl-2-oxobutanoic acid <=> L-Valine. L-Valine + 2-Oxoglutarate <=> 3-Methyl-2-oxobutanoic acid + L-Glutamate (R01214, EC 2.6.1.42). Catalysed by branched-chain amino acid aminotransferase: NYR60_05050.
(6) New starting compound: 2-Oxobutanoate <=> (S)-2-Aceto-2-hydroxybutanoate. Pyruvate + 2-Oxobutanoate <=> (S)-2-Aceto-2-hydroxybutanoate + CO2 (R08648, EC 2.2.1.6). Catalysed by acetolactate synthase I/II/III large subunit: ilvG; acetolactate synthase II small subunit: ilvM.
(7) (S)-2-Aceto-2-hydroxybutanoate <=> (R)-3-Hydroxy-3-methyl-2-oxopentanoate (R05069, EC 1.1.1.86). Catalysed by ketol-acid reductoisomerase: ilvC.
(8) (R)-3-Hydroxy-3-methyl-2-oxopentanoate => (R)-2,3-Dihydroxy-3-methylpentanoate. (R)-2,3-Dihydroxy-3-methylpentanoate + NADP+ <=> (R)-3-Hydroxy-3-methyl-2-oxopentanoate + NADPH + H+ (R05068, EC 1.1.1.86). Catalysed by ketol-acid reductoisomerase: ilvC.
(9) (R)-2,3-Dihydroxy-3-methylpentanoate <=> (S)-3-Methyl-2-oxopentanoic acid. (R)-2,3-Dihydroxy-3-methylpentanoate <=> (S)-3-Methyl-2-oxopentanoic acid + H2O (R05070, EC 4.2.1.9). Catalysed by dihydroxy-acid dehydratase: ilvD.
(10) (S)-3-Methyl-2-oxopentanoic acid <=> L-Isoleucine. L-Isoleucine + 2-Oxoglutarate <=> (S)-3-Methyl-2-oxopentanoic acid + L-Glutamate (R02199, EC 2.6.1.42). Catalysed by branched-chain amino acid aminotransferase: NYR60_05050.

[Reaction sequence 3]
(1) 5-Phospho-alpha-D-ribose 1-diphosphate <=> 1-(5-Phospho-D-ribosyl)-ATP. 1-(5-Phospho-D-ribosyl)-ATP + Diphosphate <=> ATP + 5-Phospho-alpha-D-ribose 1-diphosphate (R01071, EC 2.4.2.17). Catalysed by ATP phosphoribosyltransferase: hisG (NYR60_05630).
(2) 1-(5-Phospho-D-ribosyl)-ATP <=> Phosphoribosyl-AMP. 1-(5-Phospho-D-ribosyl)-ATP + H2O <=> Phosphoribosyl-AMP + Diphosphate (R04035, EC 3.6.1.31). Catalysed by phosphoribosyl-AMP cyclohydrolase / phosphoribosyl-ATP pyrophosphohydrolase: hisIE (NYR60_05300).
(3) Phosphoribosyl-AMP <=> 5-(5-Phospho-D-ribosylaminoformimino)-1-(5-phosphoribosyl)-imidazole-4-carboxamide. Phosphoribosyl-AMP + H2O <=> 5-(5-Phospho-D-ribosylaminoformimino)-1-(5-phosphoribosyl)-imidazole-4-carboxamide (R04037, EC 3.5.4.19). Catalysed by phosphoribosyl-AMP cyclohydrolase / phosphoribosyl-ATP pyrophosphohydrolase: hisIE.
(4) 5-(5-Phospho-D-ribosylaminoformimino)-1-(5-phosphoribosyl)-imidazole-4-carboxamide <=> N-(5'-Phospho-D-1'-ribulosylformimino)-5-amino-1-(5''-phospho-D-ribosyl)-4-imidazolecarboxamide (R04640, EC 5.3.1.16). Catalysed by phosphoribosylformimino-5-aminoimidazole carboxamide ribotide isomerase: hisA (NYR60_05315).
(5) N-(5'-Phospho-D-1'-ribulosylformimino)-5-amino-1-(5''-phospho-D-ribosyl)-4-imidazolecarboxamide <=> D-erythro-1-(Imidazol-4-yl)glycerol 3-phosphate. N-(5'-Phospho-D-1'-ribulosylformimino)-5-amino-1-(5''-phospho-D-ribosyl)-4-imidazolecarboxamide + L-Glutamine <=> D-erythro-1-(Imidazol-4-yl)glycerol 3-phosphate + 1-(5'-Phosphoribosyl)-5-amino-4-imidazolecarboxamide + L-Glutamate (R04558, EC 4.3.2.10). Catalysed by imidazole glycerol-phosphate synthase subunit HisF: hisF (NYR60_05310); imidazole glycerol-phosphate synthase subunit HisH: hisH (NYR60_05320).
(6) D-erythro-1-(Imidazol-4-yl)glycerol 3-phosphate <=> 3-(Imidazol-4-yl)-2-oxopropyl phosphate. D-erythro-1-(Imidazol-4-yl)glycerol 3-phosphate <=> 3-(Imidazol-4-yl)-2-oxopropyl phosphate + H2O (R03457, EC 4.2.1.19). Catalysed by imidazoleglycerol-phosphate dehydratase / histidinol-phosphatase: hisB (NYR60_05330).
(7) 3-(Imidazol-4-yl)-2-oxopropyl phosphate <=> L-Histidinol phosphate. L-Histidinol phosphate + 2-Oxoglutarate <=> 3-(Imidazol-4-yl)-2-oxopropyl phosphate + L-Glutamate (R03243, EC 2.6.1.9). Catalysed by histidinol-phosphate aminotransferase: hisC (NYR60_05340).
(8) L-Histidinol phosphate <=> L-Histidinol. L-Histidinol phosphate + H2O <=> L-Histidinol + Orthophosphate (R03013, EC 3.1.3.15). Catalysed by imidazoleglycerol-phosphate dehydratase / histidinol-phosphatase: hisB.
(9) L-Histidinol <=> L-Histidinal. L-Histidinol + NAD+ <=> L-Histidinal + NADH + H+ (R03012, EC 1.1.1.23). Catalysed by histidinol dehydrogenase: hisD (NYR60_05345).
(10) L-Histidinal <=> L-Histidine. L-Histidinal + H2O + NAD+ <=> L-Histidine + NADH + H+ (R01163, EC 1.1.1.23). Catalysed by histidinol dehydrogenase: hisD.

[Reaction sequence 4]
(1) UDP-N-acetyl-alpha-D-glucosamine <=> UDP-3-O-(3-hydroxytetradecanoyl)-N-acetylglucosamine. (3R)-3-Hydroxytetradecanoyl-[acyl-carrier protein] + UDP-N-acetyl-alpha-D-glucosamine <=> Acyl-carrier protein + UDP-3-O-(3-hydroxytetradecanoyl)-N-acetylglucosamine (R04567, EC 2.3.1.129). Catalysed by UDP-N-acetylglucosamine acyltransferase: lpxA (NYR60_03230).
(2) UDP-3-O-(3-hydroxytetradecanoyl)-N-acetylglucosamine <=> UDP-3-O-(3-hydroxytetradecanoyl)-D-glucosamine. UDP-3-O-(3-hydroxytetradecanoyl)-N-acetylglucosamine + H2O <=> UDP-3-O-(3-hydroxytetradecanoyl)-D-glucosamine + Acetate (R04587, EC 3.5.1.108). Catalysed by UDP-3-O-[3-hydroxymyristoyl] N-acetylglucosamine deacetylase: lpxC (NYR60_05430).
(3) UDP-3-O-(3-hydroxytetradecanoyl)-D-glucosamine <=> UDP-2,3-bis(3-hydroxytetradecanoyl)glucosamine. UDP-3-O-(3-hydroxytetradecanoyl)-D-glucosamine + (3R)-3-Hydroxytetradecanoyl-[acyl-carrier protein] <=> UDP-2,3-bis(3-hydroxytetradecanoyl)glucosamine + Acyl-carrier protein (R04550, EC 2.3.1.191). Catalysed by UDP-3-O-[3-hydroxymyristoyl] glucosamine N-acyltransferase: lpxD (NYR60_03220).
(4) UDP-2,3-bis(3-hydroxytetradecanoyl)glucosamine <=> Lipid X. UDP-2,3-bis(3-hydroxytetradecanoyl)glucosamine + H2O <=> UMP + Lipid X (R04549, EC 3.6.1.54). Catalysed by UDP-2,3-diacylglucosamine hydrolase: lpxH (NYR60_06680).
(5) UDP-2,3-bis(3-hydroxytetradecanoyl)glucosamine + Lipid X <=> Lipid A disaccharide. UDP-2,3-bis(3-hydroxytetradecanoyl)glucosamine + Lipid X <=> UDP + Lipid A disaccharide (R04606, EC 2.4.1.182). Catalysed by lipid-A-disaccharide synthase: lpxB (NYR60_00035).
(6) Lipid A disaccharide <=> 2,3,2'3'-Tetrakis(3-hydroxytetradecanoyl)-D-glucosaminyl-1,6-beta-D-glucosamine 1,4'-bisphosphate. ATP + Lipid A disaccharide <=> ADP + 2,3,2'3'-Tetrakis(3-hydroxytetradecanoyl)-D-glucosaminyl-1,6-beta-D-glucosamine 1,4'-bisphosphate (R04657, EC 2.7.1.130). Catalysed by tetraacyldisaccharide 4'-kinase: lpxK (NYR60_00295).
(7) 2,3,2'3'-Tetrakis(3-hydroxytetradecanoyl)-D-glucosaminyl-1,6-beta-D-glucosamine 1,4'-bisphosphate <=> 3-Deoxy-D-manno-octulosonyl-lipid IV(A). 2,3,2'3'-Tetrakis(3-hydroxytetradecanoyl)-D-glucosaminyl-1,6-beta-D-glucosamine 1,4'-bisphosphate + CMP-3-deoxy-D-manno-octulosonate <=> 3-Deoxy-D-manno-octulosonyl-lipid IV(A) + CMP (R04658, EC 2.4.99.12). Catalysed by 3-deoxy-D-manno-octulosonic-acid transferase: waaA (NYR60_01120).
(8) 3-Deoxy-D-manno-octulosonyl-lipid IV(A) <=> KDO2-lipid IVA. 3-Deoxy-D-manno-octulosonyl-lipid IV(A) + CMP-3-deoxy-D-manno-octulosonate <=> KDO2-lipid IVA + CMP (R05074, EC 2.4.99.13). Catalysed by 3-deoxy-D-manno-octulosonic-acid transferase: waaA.
(9) KDO2-lipid IVA <=> Lauroyl-KDO2-lipid IV(A). Dodecanoyl-[acyl-carrier protein] + KDO2-lipid IVA <=> Lauroyl-KDO2-lipid IV(A) + Acyl-carrier protein (R05146, EC 2.3.1.241). Catalysed by Kdo2-lipid IVA lauroyltransferase/acyltransferase: NYR60_03350.
(10) Lauroyl-KDO2-lipid IV(A) <=> KDO2-lipid A. Tetradecanoyl-[acp] + Lauroyl-KDO2-lipid IV(A) <=> KDO2-lipid A + Acyl-carrier protein (R05075, EC 2.3.1.243). Catalysed by lauroyl-Kdo2-lipid IVA myristoyltransferase: lpxM (NYR60_04650).

[Reaction sequence 5]
(1) L-Glutamate <=> L-Glutamyl-tRNA(Glu). tRNA(Glu) + L-Glutamate + ATP <=> L-Glutamyl-tRNA(Glu) + Diphosphate + AMP (R05578, EC 6.1.1.17). Catalysed by glutamyl-tRNA synthetase: gltX (NYR60_00310).
(2) L-Glutamyl-tRNA(Glu) <=> (S)-4-Amino-5-oxopentanoate. L-Glutamyl-tRNA(Glu) + NADPH + H+ <=> (S)-4-Amino-5-oxopentanoate + tRNA(Glu) + NADP+ (R04109, EC 1.2.1.70). Catalysed by glutamyl-tRNA reductase: hemA (NYR60_03245).
(3) (S)-4-Amino-5-oxopentanoate <=> 5-Aminolevulinate. 5-Aminolevulinate <=> (S)-4-Amino-5-oxopentanoate (R02272, EC 5.4.3.8). Catalysed by glutamate-1-semialdehyde 2,1-aminomutase: hemL (NYR60_08040).
(4) 5-Aminolevulinate <=> Porphobilinogen. 2 5-Aminolevulinate <=> Porphobilinogen + 2 H2O (R00036, EC 4.2.1.24). Catalysed by porphobilinogen synthase: hemB (NYR60_05815).
(5) Porphobilinogen <=> Hydroxymethylbilane. 4 Porphobilinogen + H2O <=> Hydroxymethylbilane + 4 Ammonia (R00084, EC 2.5.1.61). Catalysed by hydroxymethylbilane synthase: hemC (NYR60_01680).
(6) Hydroxymethylbilane <=> Uroporphyrinogen III. Hydroxymethylbilane <=> Uroporphyrinogen III + H2O (R03165, EC 4.2.1.75). Catalysed by uroporphyrinogen-III synthase: NYR60_01685.
(7) Uroporphyrinogen III <=> Coproporphyrinogen III. Uroporphyrinogen III <=> Coproporphyrinogen III + 4 CO2 (R03197, EC 4.1.1.37). Catalysed by uroporphyrinogen decarboxylase: hemE (NYR60_04970).
(8) Coproporphyrinogen III <=> Protoporphyrinogen IX. Coproporphyrinogen III + 2 S-Adenosyl-L-methionine <=> Protoporphyrinogen IX + 2 CO2 + 2 L-Methionine + 2 5'-Deoxyadenosine (R06895, EC 1.3.98.3). Catalysed by oxygen-independent coproporphyrinogen III oxidase: hemN (NYR60_03595).
(9) Protoporphyrinogen IX <=> Protoporphyrin. Protoporphyrinogen IX + 3 Quinone <=> Protoporphyrin + 3 Hydroquinone (R09489, EC 1.3.5.3). Catalysed by menaquinone-dependent protoporphyrinogen oxidase: hemG (NYR60_07760).
(10) Protoporphyrin <=> Heme. Protoporphyrin + Fe2+ <=> Heme + 2 H+ (R00310, EC 4.98.1.1). Catalysed by protoporphyrin/coproporphyrin ferrochelatase: hemH (NYR60_06285).

[Reaction sequence 6]
(1) ADP <=> dADP. dADP + Thioredoxin disulfide + H2O <=> Thioredoxin + ADP (R02017, EC 1.17.4.1). Catalysed by ribonucleoside-diphosphate reductase alpha chain: nrdA (NYR60_03740), NYR60_04790; ribonucleoside-diphosphate reductase beta chain: nrdB (NYR60_03745), NYR60_04795.
(2) dADP <=> dATP. ATP + dADP <=> ADP + dATP (R01137, EC 2.7.4.6). Catalysed by nucleoside-diphosphate kinase: ndk (NYR60_01980).
(3) New starting compound: GDP <=> dGDP. dGDP + Thioredoxin disulfide + H2O <=> GDP + Thioredoxin (R02019, EC 1.17.4.1). Catalysed by ribonucleoside-diphosphate reductase alpha chain: nrdA, NYR60_04790; ribonucleoside-diphosphate reductase beta chain: nrdB, NYR60_04795.
(4) dGDP <=> dGTP. ATP + dGDP <=> ADP + dGTP (R01857, EC 2.7.4.6). Catalysed by nucleoside-diphosphate kinase: ndk.
(5) New starting compound: CDP <=> dCDP. dCDP + Thioredoxin disulfide + H2O <=> Thioredoxin + CDP (R02024, EC 1.17.4.1). Catalysed by ribonucleoside-diphosphate reductase alpha chain: nrdA, NYR60_04790; ribonucleoside-diphosphate reductase beta chain: nrdB, NYR60_04795.
(6) dCDP <=> dCTP. ATP + dCDP <=> ADP + dCTP (R02326, EC 2.7.4.6). Catalysed by nucleoside-diphosphate kinase: ndk.
(7) New starting compound: UDP <=> dUDP. dUDP + Thioredoxin disulfide + H2O <=> Thioredoxin + UDP (R02018, EC 1.17.4.1). Catalysed by ribonucleoside-diphosphate reductase alpha chain: nrdA, NYR60_04790; ribonucleoside-diphosphate reductase beta chain: nrdB, NYR60_04795.
(8) dUDP <=> dUTP. ATP + dUDP <=> ADP + dUTP (R02331, EC 2.7.4.6). Catalysed by nucleoside-diphosphate kinase: ndk.

[Reaction sequence 7]
(1) L-Glutamyl-tRNA(Glu) <=> (S)-4-Amino-5-oxopentanoate. Reaction R04109 (hemA), as in step 2 of reaction sequence 5.
(2) (S)-4-Amino-5-oxopentanoate <=> 5-Aminolevulinate. Reaction R02272 (hemL), as in step 3 of reaction sequence 5.
(3) 5-Aminolevulinate <=> Porphobilinogen. Reaction R00036 (hemB), as in step 4 of reaction sequence 5.
(4) Porphobilinogen <=> Hydroxymethylbilane. Reaction R00084 (hemC), as in step 5 of reaction sequence 5.
(5) Hydroxymethylbilane <=> Uroporphyrinogen III. Reaction R03165 (NYR60_01685), as in step 6 of reaction sequence 5.
(6) Uroporphyrinogen III <=> Precorrin 2. 2 S-Adenosyl-L-methionine + Uroporphyrinogen III <=> 2 S-Adenosyl-L-homocysteine + Precorrin 2 (R03194, EC 2.1.1.107). Catalysed by uroporphyrin-III C-methyltransferase / precorrin-2 dehydrogenase / sirohydrochlorin ferrochelatase: cysG (NYR60_09150); uroporphyrin-III C-methyltransferase: NYR60_01690.
(7) Precorrin 2 <=> Sirohydrochlorin. Precorrin 2 + NAD+ <=> Sirohydrochlorin + NADH + H+ (R03947, EC 1.3.1.76). Catalysed by uroporphyrin-III C-methyltransferase / precorrin-2 dehydrogenase / sirohydrochlorin ferrochelatase: cysG.
(8) Sirohydrochlorin <=> Siroheme. Siroheme + 2 H+ <=> Fe2+ + Sirohydrochlorin (R02864, EC 4.99.1.4). Catalysed by uroporphyrin-III C-methyltransferase / precorrin-2 dehydrogenase / sirohydrochlorin ferrochelatase: cysG.

[Reaction sequence 8]
(1) L-Aspartate <=> 4-Phospho-L-aspartate. ATP + L-Aspartate <=> ADP + 4-Phospho-L-aspartate (R00480, EC 2.7.2.4). Catalysed by bifunctional aspartokinase / homoserine dehydrogenase 1: thrA (NYR60_04125).
(2) 4-Phospho-L-aspartate <=> L-Aspartate 4-semialdehyde. L-Aspartate 4-semialdehyde + Orthophosphate + NADP+ <=> 4-Phospho-L-aspartate + NADPH + H+ (R02291, EC 1.2.1.11). Catalysed by aspartate-semialdehyde dehydrogenase: asd (NYR60_00025).
(3) L-Aspartate 4-semialdehyde <=> L-Homoserine. L-Homoserine + NAD+ <=> L-Aspartate 4-semialdehyde + NADH + H+ (R01773, EC 1.1.1.3). Catalysed by bifunctional aspartokinase / homoserine dehydrogenase 1: thrA. Alternatively: L-Homoserine + NADP+ <=> L-Aspartate 4-semialdehyde + NADPH + H+ (R01775, EC 1.1.1.3). Catalysed by bifunctional aspartokinase / homoserine dehydrogenase 1: thrA.
(4) L-Homoserine <=> O-Phospho-L-homoserine. ATP + L-Homoserine <=> ADP + O-Phospho-L-homoserine (R01771, EC 2.7.1.39). Catalysed by homoserine kinase: thrB (NYR60_04130).
(5) O-Phospho-L-homoserine <=> L-Threonine. O-Phospho-L-homoserine + H2O <=> L-Threonine + Orthophosphate (R01466, EC 4.2.3.1). Catalysed by threonine synthase: NYR60_04000, thrC (NYR60_08470).

[Reaction sequence 9]
(1) UDP <=> dUDP. Reaction R02018 (nrdA, NYR60_04790, nrdB, NYR60_04795), as in step 7 of reaction sequence 6.
(2) dUDP <=> dUTP. Reaction R02331 (ndk), as in step 8 of reaction sequence 6.
(3) dUTP <=> dUMP. dUTP + H2O <=> dUMP + Diphosphate (R02100, EC 3.6.1.23). Catalysed by dUTP diphosphatase: dut (NYR60_05920).
(4) dUMP <=> dTMP. dUMP + 5,10-Methylenetetrahydrofolate <=> Dihydrofolate + dTMP (R02101, EC 2.1.1.45). Catalysed by thymidylate synthase: NYR60_04955.
(5) dTMP <=> dTDP. ATP + dTMP <=> ADP + dTDP (R02094, EC 2.7.4.9). Catalysed by dTMP kinase: tmk (NYR60_06645).
(6) dTDP <=> dTTP. ATP + dTDP <=> ADP + dTTP (R02093, EC 2.7.4.6). Catalysed by nucleoside-diphosphate kinase: ndk.

[Reaction sequence 10]
(1) Pimeloyl-[acyl-carrier protein] <=> 8-Amino-7-oxononanoate. Pimeloyl-[acyl-carrier protein] + L-Alanine <=> 8-Amino-7-oxononanoate + Acyl-carrier protein + CO2 (R10124, EC 2.3.1.47). Catalysed by 8-amino-7-oxononanoate synthase: NYR60_02010.
(2) New starting compound: Pimeloyl-CoA <=> 8-Amino-7-oxononanoate. Pimeloyl-CoA + L-Alanine <=> 8-Amino-7-oxononanoate + CoA + CO2 (R03210, EC 2.3.1.47). Catalysed by 8-amino-7-oxononanoate synthase: NYR60_02010.
(3) 8-Amino-7-oxononanoate <=> 7,8-Diaminononanoate. S-Adenosyl-L-methionine + 8-Amino-7-oxononanoate <=> S-Adenosyl-4-methylthio-2-oxobutanoate + 7,8-Diaminononanoate (R03231, EC 2.6.1.62). Catalysed by adenosylmethionine---8-amino-7-oxononanoate aminotransferase: bioA (NYR60_02005).
(4) 7,8-Diaminononanoate <=> Dethiobiotin. ATP + 7,8-Diaminononanoate + CO2 <=> ADP + Orthophosphate + Dethiobiotin (R03182, EC 6.3.3.3). Catalysed by dethiobiotin synthetase: bioD (NYR60_02025).
(5) Dethiobiotin <=> Biotin. Dethiobiotin + Sulfur donor + 2 S-Adenosyl-L-methionine + 2 e- + 2 H+ <=> Biotin + 2 L-Methionine + 2 5'-Deoxyadenosine (R01078, EC 2.8.1.6). Catalysed by biotin synthase: bioB (NYR60_04945).

[Reaction sequence 11]
(1) Ascorbate <=> L-Ascorbate 6-phosphate. Protein N(pi)-phospho-L-histidine + Ascorbate <=> Protein histidine + L-Ascorbate 6-phosphate (R07671, EC 2.7.1.194). Catalysed by ascorbate PTS system EIIA or EIIAB component: NYR60_07670, NYR60_07840; ascorbate PTS system EIIB component: NYR60_07245, NYR60_07675; ascorbate PTS system EIIC component: NYR60_07250.
(2) L-Ascorbate 6-phosphate <=> 3-Dehydro-L-gulonate 6-phosphate. L-Ascorbate 6-phosphate + H2O <=> 3-Dehydro-L-gulonate 6-phosphate (R07677, EC 3.1.1.-). Catalysed by L-ascorbate 6-phosphate lactonase: ulaG (NYR60_07680).
(3) 3-Dehydro-L-gulonate 6-phosphate <=> L-Xylulose 5-phosphate. 3-Dehydro-L-gulonate 6-phosphate + H+ <=> L-Xylulose 5-phosphate + CO2 (R07125, EC 4.1.1.85). Catalysed by 3-dehydro-L-gulonate-6-phosphate decarboxylase: NYR60_07665.
(4) L-Xylulose 5-phosphate <=> L-Ribulose 5-phosphate. L-Ribulose 5-phosphate <=> L-Xylulose 5-phosphate (R03244, EC 5.1.3.22). Catalysed by L-ribulose-5-phosphate 3-epimerase: NYR60_07690.
(5) L-Ribulose 5-phosphate <=> D-Xylulose 5-phosphate (R05850, EC 5.1.3.4). Catalysed by L-ribulose-5-phosphate 4-epimerase: NYR60_07695.

[Reaction sequence 12]
(1) D-Galactose <=> alpha-D-Galactose (R10619, EC 5.1.3.3). Catalysed by aldose 1-epimerase: NYR60_03775.
(2) alpha-D-Galactose <=> alpha-D-Galactose 1-phosphate. ATP + alpha-D-Galactose <=> ADP + alpha-D-Galactose 1-phosphate (R01092, EC 2.7.1.6). Catalysed by galactokinase: galK (NYR60_03770).
(3) alpha-D-Galactose 1-phosphate + UDP-glucose <=> UDP-alpha-D-galactose + D-Glucose 1-phosphate. UDP-glucose + alpha-D-Galactose 1-phosphate <=> D-Glucose 1-phosphate + UDP-alpha-D-galactose (R00955, EC 2.7.7.12). Catalysed by UDPglucose--hexose-1-phosphate uridylyltransferase: galT (NYR60_03765).
(4) UDP-alpha-D-galactose <=> UDP-glucose. UDP-glucose <=> UDP-alpha-D-galactose (R00291, EC 5.1.3.2). Catalysed by UDP-glucose 4-epimerase: galE (NYR60_00185).

[Reaction sequence 13]
(1) 3-Methyl-2-oxobutanoic acid + Acetyl-CoA <=> alpha-Isopropylmalate. alpha-Isopropylmalate + CoA <=> Acetyl-CoA + 3-Methyl-2-oxobutanoic acid + H2O (R01213, EC 2.3.3.13). Catalysed by 2-isopropylmalate synthase: leuA (NYR60_03305).
(2) alpha-Isopropylmalate => (2R,3S)-3-Isopropylmalate. alpha-Isopropylmalate <=> 2-Isopropylmaleate + H2O (R03968, EC 4.2.1.33). Catalysed by 3-isopropylmalate/(R)-2-methylmalate dehydratase large subunit: leuC (NYR60_04835); 3-isopropylmalate/(R)-2-methylmalate dehydratase small subunit: leuD (NYR60_04840). Then: (2R,3S)-3-Isopropylmalate <=> 2-Isopropylmaleate + H2O (R04001, EC 4.2.1.33). Catalysed by 3-isopropylmalate/(R)-2-methylmalate dehydratase large subunit: leuC; 3-isopropylmalate/(R)-2-methylmalate dehydratase small subunit: leuD.
(3) (2R,3S)-3-Isopropylmalate <=> 4-Methyl-2-oxopentanoate. (2R,3S)-3-Isopropylmalate + NAD+ <=> (2S)-2-Isopropyl-3-oxosuccinate + NADH + H+ (R04426, EC 1.1.1.85). Catalysed by 3-isopropylmalate dehydrogenase: leuB (NYR60_02425). Then: 4-Methyl-2-oxopentanoate + CO2 <=> (2S)-2-Isopropyl-3-oxosuccinate (R01652). Non-enzymatic.

[Reaction sequence 14]
(1) D-Glucose 1-phosphate <=> dTDP-glucose. dTTP + D-Glucose 1-phosphate <=> Diphosphate + dTDP-glucose (R02328, EC 2.7.7.24). Catalysed by glucose-1-phosphate thymidylyltransferase: rfbA (NYR60_08865).
(2) dTDP-glucose <=> dTDP-4-oxo-6-deoxy-D-glucose. dTDP-glucose <=> dTDP-4-oxo-6-deoxy-D-glucose + H2O (R06513, EC 4.2.1.46). Catalysed by dTDP-glucose 4,6-dehydratase: rffG (NYR60_08860).
(3) dTDP-4-oxo-6-deoxy-D-glucose <=> dTDP-4-dehydro-beta-L-rhamnose (R06514, EC 5.1.3.13). Catalysed by dTDP-4-dehydrorhamnose 3,5-epimerase: rfbC (NYR60_08875).
(4) dTDP-4-dehydro-beta-L-rhamnose <=> dTDP-L-rhamnose. dTDP-L-rhamnose + NADP+ <=> dTDP-4-dehydro-beta-L-rhamnose + NADPH + H+ (R02777, EC 1.1.1.133). Catalysed by dTDP-4-dehydrorhamnose reductase: rfbD (NYR60_08870).

[Reaction sequence 15]
(1) Octanoyl-[acp] <=> [Lipoyl-carrier protein E2]-N6-octanoyl-L-lysine. Octanoyl-[acp] + Lipoyl-carrier protein E2 <=> [Lipoyl-carrier protein E2]-N6-octanoyl-L-lysine + Acyl-carrier protein (R12427, EC 2.3.1.181). Catalysed by lipoyl(octanoyl) transferase: lipB (NYR60_07970).
(2) [Lipoyl-carrier protein E2]-N6-octanoyl-L-lysine <=> Enzyme N6-(dihydrolipoyl)lysine. [Lipoyl-carrier protein E2]-N6-octanoyl-L-lysine + [Fe-S] cluster scaffold protein carrying a [4Fe-4S]2+ cluster + 2 S-Adenosyl-L-methionine + 2 Reduced [2Fe-2S] ferredoxin + 8 H+ <=> Enzyme N6-(dihydrolipoyl)lysine + [Fe-S] cluster scaffold protein + 2 Hydrogen sulfide + 4 Fe2+ + 2 L-Methionine + 2 5'-Deoxyadenosine + 2 Oxidized [2Fe-2S] ferredoxin (R12423, EC 2.8.1.8). Catalysed by lipoyl synthase: lipA (NYR60_07975).
(3) From the substrate of step 1: Octanoyl-[acp] <=> [Glycine cleavage system H]-N6-octanoyl-L-lysine. Octanoyl-[acp] + Glycine cleavage system H <=> [Glycine cleavage system H]-N6-octanoyl-L-lysine + Acyl-carrier protein (R12428, EC 2.3.1.181). Catalysed by lipoyl(octanoyl) transferase: lipB.
(4) [Glycine cleavage system H]-N6-octanoyl-L-lysine <=> Dihydrolipoylprotein. [Glycine cleavage system H]-N6-octanoyl-L-lysine + [Fe-S] cluster scaffold protein carrying a [4Fe-4S]2+ cluster + 2 S-Adenosyl-L-methionine + 2 Reduced [2Fe-2S] ferredoxin + 8 H+ <=> Dihydrolipoylprotein + [Fe-S] cluster scaffold protein + 2 Hydrogen sulfide + 4 Fe2+ + 2 L-Methionine + 2 5'-Deoxyadenosine + 2 Oxidized [2Fe-2S] ferredoxin (R12424, EC 2.8.1.8). Catalysed by lipoyl synthase: lipA.

[Reaction sequence 16]
(1) D-Glucose 1-phosphate <=> dTDP-glucose. Reaction R02328 (rfbA), as in step 1 of reaction sequence 14.
(2) dTDP-glucose <=> dTDP-4-oxo-6-deoxy-D-glucose. Reaction R06513 (rffG), as in step 2 of reaction sequence 14.
(3) dTDP-4-oxo-6-deoxy-D-glucose <=> dTDP-4-amino-4,6-dideoxy-D-galactose. dTDP-4-amino-4,6-dideoxy-D-galactose + 2-Oxoglutarate <=> dTDP-4-oxo-6-deoxy-D-glucose + L-Glutamate (R04438, EC 2.6.1.59). Catalysed by dTDP-4-amino-4,6-dideoxygalactose transaminase: rffA (NYR60_08070).
(4) dTDP-4-amino-4,6-dideoxy-D-galactose <=> dTDP-4-acetamido-4,6-dideoxy-alpha-D-galactose. Acetyl-CoA + dTDP-4-amino-4,6-dideoxy-D-galactose <=> CoA + dTDP-4-acetamido-4,6-dideoxy-alpha-D-galactose (R10142, EC 2.3.1.210). Catalysed by dTDP-4-amino-4,6-dideoxy-D-galactose acyltransferase: rffC (NYR60_08065).

[Reaction sequence 17]
(1) L-Glutamate <=> L-Glutamyl 5-phosphate. ATP + L-Glutamate <=> ADP + L-Glutamyl 5-phosphate (R00239, EC 2.7.2.11). Catalysed by glutamate 5-kinase: proB (NYR60_02240).
(2) L-Glutamyl 5-phosphate <=> L-Glutamate 5-semialdehyde. L-Glutamate 5-semialdehyde + Orthophosphate + NADP+ <=> L-Glutamyl 5-phosphate + NADPH + H+ (R03313, EC 1.2.1.41). Catalysed by glutamate-5-semialdehyde dehydrogenase: proA (NYR60_06155).
(3) L-Glutamate 5-semialdehyde <=> (S)-1-Pyrroline-5-carboxylate. L-Glutamate 5-semialdehyde <=> (S)-1-Pyrroline-5-carboxylate + H2O (R03314). Non-enzymatic.
(4) (S)-1-Pyrroline-5-carboxylate <=> L-Proline. L-Proline + NADP+ <=> (S)-1-Pyrroline-5-carboxylate + NADPH + H+ (R01251, EC 1.5.1.2). Catalysed by pyrroline-5-carboxylate reductase: proC (NYR60_04725).

[Reaction sequence 18]
(1) Phosphatidate <=> CDP-diacylglycerol. CTP + Phosphatidate <=> Diphosphate + CDP-diacylglycerol (R01799, EC 2.7.7.41). Catalysed by phosphatidate cytidylyltransferase: NYR60_03200.
(2) CDP-diacylglycerol <=> Phosphatidylserine. CDP-diacylglycerol + L-Serine <=> CMP + Phosphatidylserine (R01800, EC 2.7.8.8). Catalysed by CDP-diacylglycerol---serine O-phosphatidyltransferase: pssA (NYR60_05565).
(3) Phosphatidylserine <=> Phosphatidylethanolamine. Phosphatidylserine <=> Phosphatidylethanolamine + CO2 (R02055, EC 4.1.1.65). Catalysed by phosphatidylserine decarboxylase: asd (NYR60_08615).

[Reaction sequence 19]
(1) Carbamoyl phosphate + L-Ornithine <=> L-Citrulline. Carbamoyl phosphate + L-Ornithine <=> Orthophosphate + L-Citrulline (R01398, EC 2.1.3.3). Catalysed by ornithine carbamoyltransferase: NYR60_05515.
(2) L-Citrulline + L-Aspartate <=> N-(L-Arginino)succinate. ATP + L-Citrulline + L-Aspartate <=> AMP + Diphosphate + N-(L-Arginino)succinate (R01954, EC 6.3.4.5). Catalysed by argininosuccinate synthase: argG (NYR60_02300).
(3) N-(L-Arginino)succinate <=> L-Arginine + Fumarate. N-(L-Arginino)succinate <=> Fumarate + L-Arginine (R01086, EC 4.3.2.1). Catalysed by argininosuccinate lyase: argH (NYR60_00920).

[Reaction sequence 20 (genes listed for only part of it)]
(1) D-Glucose 1-phosphate <=> UDP-glucose. Reaction R00289. No gene is listed for this step.
(2) UDP-glucose <=> Amylose. Reaction R00292. No gene is listed for this step.
(3) From the substrate of step 1: D-Glucose 1-phosphate <=> ADP-glucose. ATP + D-Glucose 1-phosphate <=> Diphosphate + ADP-glucose (R00948, EC 2.7.7.27). Catalysed by glucose-1-phosphate adenylyltransferase: glgC (NYR60_01965).
(4) ADP-glucose <=> Amylose. ADP-glucose + Amylose <=> ADP + Amylose (R02421, EC 2.4.1.21). Catalysed by starch synthase: glgA (NYR60_01970).
(5) Amylose <=> Starch (R02110, EC 2.4.1.18). Catalysed by 1,4-alpha-glucan branching enzyme: glgB (NYR60_01955).

[Reaction sequence 21]
(1) UDP-N-acetyl-alpha-D-glucosamine <=> N-Acetyl-D-mannosamine. UDP-N-acetyl-alpha-D-glucosamine + H2O <=> N-Acetyl-D-mannosamine + UDP (R00414, EC 3.2.1.183). Catalysed by UDP-N-acetylglucosamine 2-epimerase (hydrolysing): neuC (NYR60_07105).
(2) N-Acetyl-D-mannosamine <=> N-Acetylneuraminate. N-Acetylneuraminate + Orthophosphate <=> N-Acetyl-D-mannosamine + Phosphoenolpyruvate + H2O (R01804, EC 2.5.1.56). Catalysed by N-acetylneuraminate synthase: neuB (NYR60_07115).
(3) N-Acetylneuraminate <=> CMP-N-acetylneuraminate. CTP + N-Acetylneuraminate <=> Diphosphate + CMP-N-acetylneuraminate (R01117, EC 2.7.7.43). Catalysed by N-acylneuraminate cytidylyltransferase: NYR60_07110.

[Reaction sequence 22]
(1) L-Serine <=> O-Acetyl-L-serine. L-Serine + Acetyl-CoA <=> O-Acetyl-L-serine + CoA (R00586, EC 2.3.1.30). Catalysed by serine O-acetyltransferase: cysE (NYR60_08805).
(2) O-Acetyl-L-serine + Hydrogen sulfide <=> L-Cysteine. O-Acetyl-L-serine + Hydrogen sulfide <=> L-Cysteine + Acetate (R00897, EC 2.5.1.47). Catalysed by cysteine synthase: cysK (NYR60_04135).

[Reaction sequence 23]
(1) Phosphoenolpyruvate + CO2 <=> Oxaloacetate. Orthophosphate + Oxaloacetate <=> H2O + Phosphoenolpyruvate + CO2 (R00345, EC 4.1.1.31). Catalysed by phosphoenolpyruvate carboxylase: ppc (NYR60_01915).
(2) Oxaloacetate <=> (S)-Malate. (S)-Malate + NAD+ <=> Oxaloacetate + NADH + H+ (R00342, EC 1.1.1.37). Catalysed by malate dehydrogenase: mdh (NYR60_00205).

[Reaction sequence 24 (genes listed for only part of it)]
(1) Palmitoyl-CoA <=> trans-Hexadec-2-enoyl-CoA. Reaction R01279. No gene is listed for this step.
(2) trans-Hexadec-2-enoyl-CoA <=> (S)-3-Hydroxyhexadecanoyl-CoA. (S)-3-Hydroxyhexadecanoyl-CoA <=> trans-Hexadec-2-enoyl-CoA + H2O (R04738, EC 4.2.1.17). Catalysed by 3-hydroxyacyl-CoA dehydrogenase / enoyl-CoA hydratase / 3-hydroxybutyryl-CoA epimerase: NYR60_02220.
(3) (S)-3-Hydroxyhexadecanoyl-CoA <=> 3-Oxopalmitoyl-CoA. (S)-3-Hydroxyhexadecanoyl-CoA + NAD+ <=> 3-Oxopalmitoyl-CoA + NADH + H+ (R04737, EC 1.1.1.35). Catalysed by 3-hydroxyacyl-CoA dehydrogenase / enoyl-CoA hydratase / 3-hydroxybutyryl-CoA epimerase: NYR60_02220.
(4) 3-Oxopalmitoyl-CoA <=> Tetradecanoyl-CoA + Acetyl-CoA. Tetradecanoyl-CoA + Acetyl-CoA <=> CoA + 3-Oxopalmitoyl-CoA (R03991, EC 2.3.1.16). Catalysed by acetyl-CoA acyltransferase: NYR60_02225.
(5) Tetradecanoyl-CoA <=> trans-Tetradec-2-enoyl-CoA. Reaction R03990. No gene is listed for this step.
(6) trans-Tetradec-2-enoyl-CoA <=> (S)-3-Hydroxytetradecanoyl-CoA. (S)-3-Hydroxytetradecanoyl-CoA <=> trans-Tetradec-2-enoyl-CoA + H2O (R04740, EC 4.2.1.17). Catalysed by 3-hydroxyacyl-CoA dehydrogenase / enoyl-CoA hydratase / 3-hydroxybutyryl-CoA epimerase: NYR60_02220.
(7) (S)-3-Hydroxytetradecanoyl-CoA <=> 3-Oxotetradecanoyl-CoA. (S)-3-Hydroxytetradecanoyl-CoA + NAD+ <=> 3-Oxotetradecanoyl-CoA + NADH (R04739, EC 1.1.1.35). Catalysed by 3-hydroxyacyl-CoA dehydrogenase / enoyl-CoA hydratase / 3-hydroxybutyryl-CoA epimerase: NYR60_02220.
(8) 3-Oxotetradecanoyl-CoA <=> Lauroyl-CoA + Acetyl-CoA. Lauroyl-CoA + Acetyl-CoA <=> CoA + 3-Oxotetradecanoyl-CoA (R03858, EC 2.3.1.16). Catalysed by acetyl-CoA acyltransferase: NYR60_02225.
(9) Lauroyl-CoA <=> 2-trans-Dodecenoyl-CoA. Reaction R03857. No gene is listed for this step.
(10) 2-trans-Dodecenoyl-CoA <=> (S)-3-Hydroxydodecanoyl-CoA. (S)-3-Hydroxydodecanoyl-CoA <=> 2-trans-Dodecenoyl-CoA + H2O (R04170, EC 4.2.1.17). Catalysed by 3-hydroxyacyl-CoA dehydrogenase / enoyl-CoA hydratase / 3-hydroxybutyryl-CoA epimerase: NYR60_02220.
(11) (S)-3-Hydroxydodecanoyl-CoA <=> 3-Oxododecanoyl-CoA. (S)-3-Hydroxydodecanoyl-CoA + NAD+ <=> 3-Oxododecanoyl-CoA + NADH + H+ (R04741, EC 1.1.1.35). Catalysed by 3-hydroxyacyl-CoA dehydrogenase / enoyl-CoA hydratase / 3-hydroxybutyryl-CoA epimerase: NYR60_02220.
(12) 3-Oxododecanoyl-CoA <=> Decanoyl-CoA + Acetyl-CoA. Decanoyl-CoA + Acetyl-CoA <=> CoA + 3-Oxododecanoyl-CoA (R04742, EC 2.3.1.16). Catalysed by acetyl-CoA acyltransferase: NYR60_02225.
(13) Decanoyl-CoA <=> trans-Dec-2-enoyl-CoA. Reaction R04754. No gene is listed for this step.
(14) trans-Dec-2-enoyl-CoA <=> (S)-Hydroxydecanoyl-CoA. (S)-Hydroxydecanoyl-CoA <=> trans-Dec-2-enoyl-CoA + H2O (R04744, EC 4.2.1.17). Catalysed by 3-hydroxyacyl-CoA dehydrogenase / enoyl-CoA hydratase / 3-hydroxybutyryl-CoA epimerase: NYR60_02220.

The pathway described above: Metabolic pathways - Actinobacillus genomosp. 2
KEGG pathway agk01100
Class: Pathway map
